Fatty acid degradation - Riemerella anatipestifer CH3
KEGG pathway rat00071
Organism: Riemerella anatipestifer CH3 (Prokaryotes > Bacteria > Bacteroidota > Riemerella)
Projected from a reference pathway through KEGG orthologs, so not all of it need apply to this organism.
Class: Metabolism > Lipid metabolism

Reactions
(S)-3-Hydroxyhexadecanoyl-CoA <=> 3-Oxopalmitoyl-CoA. (S)-3-Hydroxyhexadecanoyl-CoA + NAD+ <=> 3-Oxopalmitoyl-CoA + NADH + H+ (R04737, EC 1.1.1.35). Catalysed by 3-hydroxyacyl-CoA dehydrogenase: M949_0274.
3-Oxopalmitoyl-CoA <=> Tetradecanoyl-CoA + Acetyl-CoA. Tetradecanoyl-CoA + Acetyl-CoA <=> CoA + 3-Oxopalmitoyl-CoA (R03991, EC 2.3.1.16). Catalysed by acetyl-CoA acyltransferase: M949_0272.
(S)-3-Hydroxytetradecanoyl-CoA <=> 3-Oxotetradecanoyl-CoA. (S)-3-Hydroxytetradecanoyl-CoA + NAD+ <=> 3-Oxotetradecanoyl-CoA + NADH (R04739, EC 1.1.1.35). Catalysed by 3-hydroxyacyl-CoA dehydrogenase: M949_0274.
3-Oxotetradecanoyl-CoA <=> Lauroyl-CoA + Acetyl-CoA. Lauroyl-CoA + Acetyl-CoA <=> CoA + 3-Oxotetradecanoyl-CoA (R03858, EC 2.3.1.16). Catalysed by acetyl-CoA acyltransferase: M949_0272.
(S)-3-Hydroxydodecanoyl-CoA <=> 3-Oxododecanoyl-CoA. (S)-3-Hydroxydodecanoyl-CoA + NAD+ <=> 3-Oxododecanoyl-CoA + NADH + H+ (R04741, EC 1.1.1.35). Catalysed by 3-hydroxyacyl-CoA dehydrogenase: M949_0274.
3-Oxododecanoyl-CoA <=> Decanoyl-CoA + Acetyl-CoA. Decanoyl-CoA + Acetyl-CoA <=> CoA + 3-Oxododecanoyl-CoA (R04742, EC 2.3.1.16). Catalysed by acetyl-CoA acyltransferase: M949_0272.
(S)-Hydroxydecanoyl-CoA <=> 3-Oxodecanoyl-CoA. (S)-Hydroxydecanoyl-CoA + NAD+ <=> 3-Oxodecanoyl-CoA + NADH + H+ (R04743, EC 1.1.1.35). Catalysed by 3-hydroxyacyl-CoA dehydrogenase: M949_0274.
3-Oxodecanoyl-CoA <=> Octanoyl-CoA + Acetyl-CoA. Octanoyl-CoA + Acetyl-CoA <=> CoA + 3-Oxodecanoyl-CoA (R03778, EC 2.3.1.16). Catalysed by acetyl-CoA acyltransferase: M949_0272.
(S)-3-Hydroxyoctanoyl-CoA <=> 3-Oxooctanoyl-CoA. (S)-3-Hydroxyoctanoyl-CoA + NAD+ <=> 3-Oxooctanoyl-CoA + NADH + H+ (R04745, EC 1.1.1.35). Catalysed by 3-hydroxyacyl-CoA dehydrogenase: M949_0274.
3-Oxooctanoyl-CoA <=> Hexanoyl-CoA + Acetyl-CoA. Hexanoyl-CoA + Acetyl-CoA <=> CoA + 3-Oxooctanoyl-CoA (R04747, EC 2.3.1.16). Catalysed by acetyl-CoA acyltransferase: M949_0272.
(S)-Hydroxyhexanoyl-CoA <=> 3-Oxohexanoyl-CoA. (S)-Hydroxyhexanoyl-CoA + NAD+ <=> 3-Oxohexanoyl-CoA + NADH + H+ (R04748, EC 1.1.1.35). Catalysed by 3-hydroxyacyl-CoA dehydrogenase: M949_0274.
3-Oxohexanoyl-CoA <=> Butanoyl-CoA + Acetyl-CoA. Acetyl-CoA + Butanoyl-CoA <=> CoA + 3-Oxohexanoyl-CoA (R01177, EC 2.3.1.16, 2.3.1.9). Catalysed by acetyl-CoA C-acetyltransferase: M949_1665; acetyl-CoA acyltransferase: M949_0272.
(S)-3-Hydroxybutanoyl-CoA <=> Acetoacetyl-CoA. (S)-3-Hydroxybutanoyl-CoA + NAD+ <=> Acetoacetyl-CoA + NADH + H+ (R01975, EC 1.1.1.35). Catalysed by 3-hydroxyacyl-CoA dehydrogenase: M949_0274.
Acetoacetyl-CoA <=> Acetyl-CoA. 2 Acetyl-CoA <=> CoA + Acetoacetyl-CoA (R00238, EC 2.3.1.16, 2.3.1.9). Catalysed by acetyl-CoA C-acetyltransferase: M949_1665; acetyl-CoA acyltransferase: M949_0272.
Hexadecanoic acid <=> Palmitoyl-CoA. ATP + Hexadecanoic acid + CoA <=> AMP + Palmitoyl-CoA + Diphosphate (R01280, EC 6.2.1.3). Catalysed by long-chain-fatty-acid---CoA ligase: M949_2054, M949_1719.
Glutaryl-CoA => Crotonoyl-CoA. Glutaryl-CoA + FAD <=> FADH2 + Crotonoyl-CoA + CO2 (R02487, EC 1.3.8.6). Catalysed by glutaryl-CoA dehydrogenase: M949_2126.
Aldehyde <=> Fatty acid. Aldehyde + NAD+ + H2O <=> Fatty acid + NADH + H+ (R00631, EC 1.2.1.3). Catalysed by aldehyde dehydrogenase (NAD+): M949_1319.

Modules complete in this genome
beta-Oxidation, acyl-CoA synthesis (M00086)
